A KEGG organism pathway
Organism: Alicyclobacillus mengziensis (Prokaryotes > Bacteria > Bacilli > Alicyclobacillus)
The steps and any description are KEGG's general ones. This genome's genes are matched to them by orthology.

[Reaction sequence 1]
1. beta-D-Glucose 6-phosphate => D-Glucono-1,5-lactone 6-phosphate. beta-D-Glucose 6-phosphate + NADP+ <=> D-Glucono-1,5-lactone 6-phosphate + NADPH + H+ (R02736, EC 1.1.1.363, 1.1.1.49). Catalysed by glucose-6-phosphate 1-dehydrogenase: JZ786_08905. Alternatively: beta-D-Glucose 6-phosphate + NAD+ <=> D-Glucono-1,5-lactone 6-phosphate + NADH + H+ (R10907, EC 1.1.1.363). Catalysed by glucose-6-phosphate 1-dehydrogenase: JZ786_08905.
2. D-Glucono-1,5-lactone 6-phosphate => 6-Phospho-D-gluconate. D-Glucono-1,5-lactone 6-phosphate + H2O <=> 6-Phospho-D-gluconate (R02035, EC 3.1.1.31). Catalysed by 6-phosphogluconolactonase: JZ786_01055.
3. 6-Phospho-D-gluconate => D-Ribulose 5-phosphate. 6-Phospho-D-gluconate + NADP+ <=> D-Ribulose 5-phosphate + CO2 + NADPH + H+ (R01528, EC 1.1.1.44). Catalysed by 6-phosphogluconate dehydrogenase: gnd (JZ786_08895). Alternatively: 6-Phospho-D-gluconate + NAD+ <=> D-Ribulose 5-phosphate + CO2 + NADH + H+ (R10221, EC 1.1.1.343). Catalysed by 6-phosphogluconate dehydrogenase: gnd.
4. D-Ribulose 5-phosphate <=> D-Xylulose 5-phosphate (R01529, EC 5.1.3.1). Catalysed by ribulose-phosphate 3-epimerase: JZ786_11760.
5. From the product of step 3: D-Ribulose 5-phosphate <=> D-Ribose 5-phosphate. D-Ribose 5-phosphate <=> D-Ribulose 5-phosphate (R01056, EC 5.3.1.6). Catalysed by ribose 5-phosphate isomerase B: rpiB (JZ786_00620).
6. D-Ribose 5-phosphate + D-Xylulose 5-phosphate <=> Sedoheptulose 7-phosphate + D-Glyceraldehyde 3-phosphate. Sedoheptulose 7-phosphate + D-Glyceraldehyde 3-phosphate <=> D-Ribose 5-phosphate + D-Xylulose 5-phosphate (R01641, EC 2.2.1.1). Catalysed by transketolase: tkt (JZ786_08855).
7. Sedoheptulose 7-phosphate + D-Glyceraldehyde 3-phosphate <=> D-Erythrose 4-phosphate + D-Fructose 6-phosphate (R08575, EC 2.2.1.2). Catalysed by transaldolase: fsa (JZ786_00685).
8. D-Erythrose 4-phosphate + D-Xylulose 5-phosphate <=> D-Fructose 6-phosphate + D-Glyceraldehyde 3-phosphate. D-Fructose 6-phosphate + D-Glyceraldehyde 3-phosphate <=> D-Erythrose 4-phosphate + D-Xylulose 5-phosphate (R01067, EC 2.2.1.1). Catalysed by transketolase: tkt.
9. D-Fructose 6-phosphate <=> alpha-D-Glucose 6-phosphate. alpha-D-Glucose 6-phosphate <=> D-Fructose 6-phosphate (R13199, EC 5.3.1.9). Catalysed by glucose-6-phosphate isomerase: JZ786_18405.
10. alpha-D-Glucose 6-phosphate <=> beta-D-Glucose 6-phosphate (R02739, EC 5.3.1.9). Catalysed by glucose-6-phosphate isomerase: JZ786_18405.

[Reaction sequence 2]
1. Acetyl-CoA + Oxaloacetate <=> Citrate. Citrate + CoA <=> Acetyl-CoA + H2O + Oxaloacetate (R00351, EC 2.3.3.1, 2.3.3.5). Catalysed by citrate synthase: JZ786_17590, JZ786_18090.
2. Citrate => Isocitrate. Citrate <=> cis-Aconitate + H2O (R01325, EC 4.2.1.3). Catalysed by aconitate hydratase: acnA (JZ786_08715), acnA (JZ786_19715). Then: Isocitrate <=> cis-Aconitate + H2O (R01900, EC 4.2.1.3). Catalysed by aconitate hydratase: acnA. Alternatively: Citrate <=> Isocitrate (R01324, EC 4.2.1.3). Catalysed by aconitate hydratase: acnA.
3. Isocitrate => 2-Oxoglutarate. Isocitrate + NADP+ <=> Oxalosuccinate + NADPH + H+ (R01899, EC 1.1.1.42). Catalysed by isocitrate dehydrogenase: icd (JZ786_20360). Then: Oxalosuccinate <=> 2-Oxoglutarate + CO2 (R00268, EC 1.1.1.42). Catalysed by isocitrate dehydrogenase: icd. Alternatively: Isocitrate + NADP+ <=> 2-Oxoglutarate + CO2 + NADPH + H+ (R00267, EC 1.1.1.42). Catalysed by isocitrate dehydrogenase: icd. Alternatively: Isocitrate + NAD+ <=> 2-Oxoglutarate + CO2 + NADH + H+ (R00709, EC 1.1.1.41). Catalysed by isocitrate dehydrogenase (NAD+): JZ786_04245.
4. 2-Oxoglutarate + Enzyme N6-(lipoyl)lysine => [Dihydrolipoyllysine-residue succinyltransferase] S-succinyldihydrolipoyllysine. 2-Oxoglutarate + Thiamin diphosphate <=> 3-Carboxy-1-hydroxypropyl-ThPP + CO2 (R00621, EC 1.2.4.2). Catalysed by 2-oxoglutarate dehydrogenase E1 component: JZ786_14520. Then: 3-Carboxy-1-hydroxypropyl-ThPP + Enzyme N6-(lipoyl)lysine <=> [Dihydrolipoyllysine-residue succinyltransferase] S-succinyldihydrolipoyllysine + Thiamin diphosphate (R03316, EC 1.2.4.2). Catalysed by 2-oxoglutarate dehydrogenase E1 component: JZ786_14520. Alternatively: 2-Oxoglutarate + Enzyme N6-(lipoyl)lysine <=> [Dihydrolipoyllysine-residue succinyltransferase] S-succinyldihydrolipoyllysine + CO2 (R01700, EC 1.2.4.2). Catalysed by 2-oxoglutarate dehydrogenase E1 component: JZ786_14520.
5. [Dihydrolipoyllysine-residue succinyltransferase] S-succinyldihydrolipoyllysine => Succinyl-CoA + Enzyme N6-(dihydrolipoyl)lysine. Succinyl-CoA + Enzyme N6-(dihydrolipoyl)lysine <=> CoA + [Dihydrolipoyllysine-residue succinyltransferase] S-succinyldihydrolipoyllysine (R02570, EC 2.3.1.61). Catalysed by 2-oxoglutarate dehydrogenase E2 component (dihydrolipoamide succinyltransferase): odhB (JZ786_14515).
6. Enzyme N6-(dihydrolipoyl)lysine => Enzyme N6-(lipoyl)lysine. Enzyme N6-(dihydrolipoyl)lysine + NAD+ <=> Enzyme N6-(lipoyl)lysine + NADH + H+ (R07618, EC 1.8.1.4). Catalysed by dihydrolipoyl dehydrogenase: lpdA (JZ786_04270), lpdA (JZ786_14755).
* Alternative to steps 4-5: 2-Oxoglutarate <=> Succinyl-CoA. 2 Reduced ferredoxin + Succinyl-CoA + CO2 + 2 H+ <=> 2 Oxidized ferredoxin + 2-Oxoglutarate + CoA (R01197, EC 1.2.7.11, 1.2.7.3). Catalysed by 2-oxoglutarate/2-oxoacid ferredoxin oxidoreductase subunit alpha: JZ786_01890, JZ786_04710, JZ786_09725; 2-oxoglutarate/2-oxoacid ferredoxin oxidoreductase subunit beta: JZ786_01895, JZ786_04715, JZ786_09720; 2-oxoglutarate ferredoxin oxidoreductase subunit delta: JZ786_01885; 2-oxoglutarate ferredoxin oxidoreductase subunit gamma: JZ786_01900.
7. Succinyl-CoA <=> Succinate. ATP + Succinate + CoA <=> ADP + Orthophosphate + Succinyl-CoA (R00405, EC 6.2.1.5). Catalysed by succinyl-CoA synthetase alpha subunit: sucD (JZ786_12055); succinyl-CoA synthetase beta subunit: sucC (JZ786_12050). Alternatively: Succinyl-CoA + Acetate <=> Acetyl-CoA + Succinate (R10343, EC 2.8.3.18). Catalysed by succinyl-CoA:acetate CoA-transferase: JZ786_03435, JZ786_04720.
8. Succinate <=> Fumarate. Quinone + Succinate <=> Hydroquinone + Fumarate (R02164, EC 1.3.5.1). Catalysed by succinate dehydrogenase flavoprotein subunit: sdhA (JZ786_15575); succinate dehydrogenase iron-sulfur subunit: sdhB (JZ786_15570), sdhB (JZ786_19705), sdhB (JZ786_19770); succinate dehydrogenase cytochrome b subunit: JZ786_15580.
9. Fumarate <=> (S)-Malate. (S)-Malate <=> Fumarate + H2O (R01082, EC 4.2.1.2). Catalysed by fumarate hydratase, class I: JZ786_06235; fumarate hydratase, class II: JZ786_09320.
10. (S)-Malate => Oxaloacetate. (S)-Malate + NAD+ <=> Oxaloacetate + NADH + H+ (R00342, EC 1.1.1.37). Catalysed by malate dehydrogenase: mdh (JZ786_20355). Alternatively: (S)-Malate + Quinone <=> Oxaloacetate + Hydroquinone (R00361, EC 1.1.5.4). Catalysed by malate dehydrogenase (quinone): JZ786_22040.

[Reaction sequence 3]
1. alpha-D-Glucose => alpha-D-Glucose 6-phosphate. ATP + alpha-D-Glucose <=> ADP + alpha-D-Glucose 6-phosphate (R01786, EC 2.7.1.2). Catalysed by glucokinase: JZ786_04075, JZ786_10635, JZ786_18290.
2. alpha-D-Glucose 6-phosphate <=> D-Fructose 6-phosphate. Reaction R13199 (JZ786_18405), as in step 9 of reaction sequence 1.
3. D-Fructose 6-phosphate => D-Fructose 1,6-bisphosphate. ATP + D-Fructose 6-phosphate <=> ADP + D-Fructose 1,6-bisphosphate (R00756, EC 2.7.1.11). Catalysed by 6-phosphofructokinase 1: pfkA (JZ786_20405); ATP-dependent phosphofructokinase / diphosphate-dependent phosphofructokinase: JZ786_10465.
4. D-Fructose 1,6-bisphosphate <=> Glycerone phosphate + D-Glyceraldehyde 3-phosphate (R01068, EC 4.1.2.13). Catalysed by fructose-bisphosphate aldolase, class I: JZ786_08775.
5. Glycerone phosphate <=> D-Glyceraldehyde 3-phosphate. D-Glyceraldehyde 3-phosphate <=> Glycerone phosphate (R01015, EC 5.3.1.1). Catalysed by triosephosphate isomerase (TIM): JZ786_06290.
6. D-Glyceraldehyde 3-phosphate <=> 3-Phospho-D-glyceroyl phosphate. D-Glyceraldehyde 3-phosphate + Orthophosphate + NAD+ <=> 3-Phospho-D-glyceroyl phosphate + NADH + H+ (R01061, EC 1.2.1.12). Catalysed by glyceraldehyde 3-phosphate dehydrogenase (phosphorylating): gap (JZ786_06280), gap (JZ786_11415).
7. 3-Phospho-D-glyceroyl phosphate <=> 3-Phospho-D-glycerate. ATP + 3-Phospho-D-glycerate <=> ADP + 3-Phospho-D-glyceroyl phosphate (R01512, EC 2.7.2.3). Catalysed by phosphoglycerate kinase: JZ786_06285.
8. 3-Phospho-D-glycerate <=> 2-Phospho-D-glycerate. 2-Phospho-D-glycerate <=> 3-Phospho-D-glycerate (R01518, EC 5.4.2.11, 5.4.2.12). Catalysed by 2,3-bisphosphoglycerate-dependent phosphoglycerate mutase: JZ786_13895; 2,3-bisphosphoglycerate-independent phosphoglycerate mutase: JZ786_06295; 2,3-bisphosphoglycerate-dependent phosphoglycerate mutase: JZ786_15245.
9. 2-Phospho-D-glycerate <=> Phosphoenolpyruvate. 2-Phospho-D-glycerate <=> Phosphoenolpyruvate + H2O (R00658, EC 4.2.1.11). Catalysed by enolase 1/2/3: eno (JZ786_06300).
10. Phosphoenolpyruvate => Pyruvate. ATP + Pyruvate <=> ADP + Phosphoenolpyruvate (R00200, EC 2.7.1.40). Catalysed by pyruvate kinase: pyk (JZ786_20400).

[Reaction sequence 4 (genes listed for only part of it)]
1. Oxaloacetate + Propanoyl-CoA <=> 2-Methylcitrate. 2-Methylcitrate + CoA <=> Propanoyl-CoA + Oxaloacetate + H2O (R00931, EC 2.3.3.5). Catalysed by 2-methylcitrate synthase: JZ786_18090.
2. 2-Methylcitrate => 2-Methyl-trans-aconitate. Reaction R11263. No gene is listed for this step.
3. 2-Methyl-trans-aconitate => (Z)-But-2-ene-1,2,3-tricarboxylate. Reaction R11264. No gene is listed for this step.
* Alternative to steps 2-3: 2-Methylcitrate => (Z)-But-2-ene-1,2,3-tricarboxylate. 2-Methylcitrate <=> (Z)-But-2-ene-1,2,3-tricarboxylate + H2O (R04424, EC 4.2.1.79). Catalysed by 2-methylcitrate dehydratase: JZ786_19740, JZ786_23330.
4. (Z)-But-2-ene-1,2,3-tricarboxylate <=> (2S,3R)-3-Hydroxybutane-1,2,3-tricarboxylate. (2S,3R)-3-Hydroxybutane-1,2,3-tricarboxylate <=> (Z)-But-2-ene-1,2,3-tricarboxylate + H2O (R04425, EC 4.2.1.99). Catalysed by aconitate hydratase A / 2-methylisocitrate dehydratase: acnA.
5. (2S,3R)-3-Hydroxybutane-1,2,3-tricarboxylate <=> Succinate. (2S,3R)-3-Hydroxybutane-1,2,3-tricarboxylate <=> Pyruvate + Succinate (R00409, EC 4.1.3.30). Catalysed by isocitrate/methylisocitrate lyase: aceA (JZ786_04660); methylisocitrate lyase: prpB (JZ786_22220).
6. Succinate <=> Fumarate. Reaction R02164 (sdhA, sdhB, JZ786_15580), as in step 8 of reaction sequence 2.
7. Fumarate <=> (S)-Malate. Reaction R01082 (JZ786_06235, JZ786_09320), as in step 9 of reaction sequence 2.
8. (S)-Malate => Oxaloacetate. Reaction R00342 (mdh), as in step 10 of reaction sequence 2. Alternatively: Reaction R00361 (JZ786_22040), as in step 10 of reaction sequence 2.

[Reaction sequence 5]
1. Acetyl-CoA + Oxaloacetate <=> Citrate. Reaction R00351 (JZ786_17590, JZ786_18090), as in step 1 of reaction sequence 2.
2. Citrate => cis-Aconitate. Reaction R01325 (acnA), as in step 2 of reaction sequence 2.
3. cis-Aconitate => Isocitrate. Reaction R01900 (acnA), as in step 2 of reaction sequence 2.
4. Isocitrate => Glyoxylate. Isocitrate <=> Succinate + Glyoxylate (R00479, EC 4.1.3.1). Catalysed by isocitrate/methylisocitrate lyase: aceA.
5. Acetyl-CoA + Glyoxylate <=> (S)-Malate. (S)-Malate + CoA <=> Acetyl-CoA + H2O + Glyoxylate (R00472, EC 2.3.3.9). Catalysed by malate synthase: aceB (JZ786_04665).
6. (S)-Malate <=> Oxaloacetate. Reaction R00342 (mdh), as in step 10 of reaction sequence 2.

[Reaction sequence 6]
1. Glycine + Lipoylprotein <=> [Protein]-S8-aminomethyldihydrolipoyllysine + CO2 (R03425, EC 1.4.4.2). Catalysed by glycine cleavage system P protein (glycine dehydrogenase) subunit 1: gcvPA (JZ786_15255); glycine cleavage system P protein (glycine dehydrogenase) subunit 2: gcvPB (JZ786_15250).
2. [Protein]-S8-aminomethyldihydrolipoyllysine + Tetrahydrofolate <=> Dihydrolipoylprotein + 5,10-Methylenetetrahydrofolate + Ammonia (R04125, EC 2.1.2.10). Catalysed by glycine cleavage system T protein (aminomethyltransferase): gcvT (JZ786_15260).
3. Dihydrolipoylprotein => Lipoylprotein. Dihydrolipoylprotein + NAD+ <=> Lipoylprotein + NADH + H+ (R03815, EC 1.8.1.4). Catalysed by dihydrolipoyl dehydrogenase: lpdA.
4. From the substrate of step 2: Glycine + Tetrahydrofolate => Ammonia + 5,10-Methylenetetrahydrofolate. Glycine + Tetrahydrofolate + NAD+ <=> 5,10-Methylenetetrahydrofolate + Ammonia + CO2 + NADH + H+ (R01221, EC 1.4.1.27). Catalysed by glycine cleavage system P protein (glycine dehydrogenase) subunit 1: gcvPA; glycine cleavage system P protein (glycine dehydrogenase) subunit 2: gcvPB; dihydrolipoyl dehydrogenase: lpdA; glycine cleavage system T protein (aminomethyltransferase): gcvT; glycine cleavage system H protein: gcvH (JZ786_14395).

[Reaction sequence 7]
1. L-Serine => O-Acetyl-L-serine. L-Serine + Acetyl-CoA <=> O-Acetyl-L-serine + CoA (R00586, EC 2.3.1.30). Catalysed by serine O-acetyltransferase: JZ786_20600.
2. O-Acetyl-L-serine + Hydrogen sulfide => L-Cysteine. O-Acetyl-L-serine + Hydrogen sulfide <=> L-Cysteine + Acetate (R00897, EC 2.5.1.47). Catalysed by cysteine synthase: cysK (JZ786_18795), cysK (JZ786_20465).

[Reaction sequence 8 (genes listed for only part of it)]
1. CO2 + D-Ribulose 1,5-bisphosphate => 3-Phospho-D-glycerate. Reaction R00024. No gene is listed for this step.
2. 3-Phospho-D-glycerate <=> 3-Phospho-D-glyceroyl phosphate. Reaction R01512 (JZ786_06285), as in step 7 of reaction sequence 3.
3. 3-Phospho-D-glyceroyl phosphate <=> D-Glyceraldehyde 3-phosphate. Reaction R01061 (gap), as in step 6 of reaction sequence 3.
4. D-Glyceraldehyde 3-phosphate <=> Glycerone phosphate. Reaction R01015 (JZ786_06290), as in step 5 of reaction sequence 3.
5. D-Glyceraldehyde 3-phosphate + Glycerone phosphate <=> D-Fructose 1,6-bisphosphate. Reaction R01068 (JZ786_08775), as in step 4 of reaction sequence 3.
6. D-Fructose 1,6-bisphosphate => D-Fructose 6-phosphate. D-Fructose 1,6-bisphosphate + H2O <=> D-Fructose 6-phosphate + Orthophosphate (R00762, EC 3.1.3.11). Catalysed by fructose-1,6-bisphosphatase II: glpX (JZ786_00665).
7. D-Fructose 6-phosphate + D-Glyceraldehyde 3-phosphate <=> D-Erythrose 4-phosphate + D-Xylulose 5-phosphate. Reaction R01067 (tkt), as in step 8 of reaction sequence 1.
8. D-Erythrose 4-phosphate + Glycerone phosphate => Sedoheptulose 1,7-bisphosphate. Sedoheptulose 1,7-bisphosphate <=> Glycerone phosphate + D-Erythrose 4-phosphate (R01829, EC 4.1.2.13). Catalysed by fructose-bisphosphate aldolase, class I: JZ786_08775.
9. From the product of step 7: D-Erythrose 4-phosphate + D-Fructose 6-phosphate <=> Sedoheptulose 7-phosphate + D-Glyceraldehyde 3-phosphate. Reaction R08575 (fsa), as in step 7 of reaction sequence 1.
10. From the product of step 8: Sedoheptulose 1,7-bisphosphate => Sedoheptulose 7-phosphate. Reaction R01845. No gene is listed for this step.
11. Sedoheptulose 7-phosphate + D-Glyceraldehyde 3-phosphate <=> D-Ribose 5-phosphate + D-Xylulose 5-phosphate. Reaction R01641 (tkt), as in step 6 of reaction sequence 1.
12. D-Ribose 5-phosphate <=> D-Ribulose 5-phosphate. Reaction R01056 (rpiB), as in step 5 of reaction sequence 1.
13. From the product of step 11: D-Xylulose 5-phosphate <=> D-Ribulose 5-phosphate. Reaction R01529 (JZ786_11760), as in step 4 of reaction sequence 1.
14. D-Ribulose 5-phosphate => D-Ribulose 1,5-bisphosphate. Reaction R01523. No gene is listed for this step.

[Reaction sequence 9 (genes listed for only part of it)]
1. Acetyl-CoA <=> Pyruvate. 2 Reduced ferredoxin + Acetyl-CoA + CO2 + 2 H+ <=> 2 Oxidized ferredoxin + Pyruvate + CoA (R01196, EC 1.2.7.1, 1.2.7.11). Catalysed by pyruvate ferredoxin oxidoreductase alpha subunit: JZ786_11145; pyruvate ferredoxin oxidoreductase gamma subunit: JZ786_11140; 2-oxoglutarate/2-oxoacid ferredoxin oxidoreductase subunit alpha: JZ786_01890, JZ786_04710, JZ786_09725; 2-oxoglutarate/2-oxoacid ferredoxin oxidoreductase subunit beta: JZ786_01895, JZ786_04715, JZ786_09720.
2. Pyruvate => Phosphoenolpyruvate. ATP + Pyruvate + Orthophosphate <=> AMP + Phosphoenolpyruvate + Diphosphate (R00206, EC 2.7.9.1). Catalysed by pyruvate, orthophosphate dikinase: JZ786_16435.
3. Phosphoenolpyruvate => Oxaloacetate. Orthophosphate + Oxaloacetate <=> H2O + Phosphoenolpyruvate + CO2 (R00345, EC 4.1.1.31). Catalysed by phosphoenolpyruvate carboxylase: ppc (JZ786_01010).
4. Oxaloacetate <=> (S)-Malate. Reaction R00342 (mdh), as in step 10 of reaction sequence 2.
5. (S)-Malate <=> Fumarate. Reaction R01082 (JZ786_06235, JZ786_09320), as in step 9 of reaction sequence 2.
6. Fumarate <=> Succinate. Reaction R02164 (sdhA, sdhB, JZ786_15580), as in step 8 of reaction sequence 2.
7. Succinate <=> Succinyl-CoA. Reaction R00405 (sucD, sucC), as in step 7 of reaction sequence 2.
8. Succinyl-CoA <=> 2-Oxoglutarate. Reaction R01197 (JZ786_01890, JZ786_04710, JZ786_09725, JZ786_01895, JZ786_04715, JZ786_09720, JZ786_01885, JZ786_01900), as in the alternative to steps 4-5 of reaction sequence 2.
9. 2-Oxoglutarate <=> Isocitrate. Reaction R00267 (icd), as in step 3 of reaction sequence 2.
10. Isocitrate => cis-Aconitate. Reaction R01900 (acnA), as in step 2 of reaction sequence 2.
11. cis-Aconitate => Citrate. Reaction R01325 (acnA), as in step 2 of reaction sequence 2.
12. Citrate => (3S)-Citryl-CoA. Reaction R01322. No gene is listed for this step.
13. (3S)-Citryl-CoA => Oxaloacetate + Acetyl-CoA. Reaction R00354. No gene is listed for this step.

[Reaction sequence 10 (genes listed for only part of it)]
1. Glycine => L-Serine. 5,10-Methylenetetrahydrofolate + Glycine + H2O <=> Tetrahydrofolate + L-Serine (R00945, EC 2.1.2.1). Catalysed by glycine hydroxymethyltransferase: JZ786_00610.
2. L-Serine => Hydroxypyruvate. L-Serine + Glyoxylate <=> Hydroxypyruvate + Glycine (R00588, EC 2.6.1.45). Catalysed by alanine-glyoxylate transaminase / serine-glyoxylate transaminase / serine-pyruvate transaminase: JZ786_22205.
3. Hydroxypyruvate => D-Glycerate. Reaction R01388. No gene is listed for this step.
4. D-Glycerate => 2-Phospho-D-glycerate. Reaction R08572. No gene is listed for this step.
5. 2-Phospho-D-glycerate <=> Phosphoenolpyruvate. Reaction R00658 (eno), as in step 9 of reaction sequence 3.
6. Phosphoenolpyruvate => Oxaloacetate. Reaction R00345 (ppc), as in step 3 of reaction sequence 9.
7. Oxaloacetate <=> (S)-Malate. Reaction R00342 (mdh), as in step 10 of reaction sequence 2.
8. (S)-Malate => L-Malyl-CoA. Reaction R01256. No gene is listed for this step.
9. L-Malyl-CoA <=> Glyoxylate. Reaction R00473. No gene is listed for this step.
10. Glyoxylate => Glycine. Reaction R00588 (JZ786_22205), as in step 2 of reaction sequence 10.

[Reaction sequence 11]
1. D-Ribulose 5-phosphate + Formaldehyde <=> D-arabino-Hex-3-ulose 6-phosphate (R05338, EC 4.1.2.43). Catalysed by 3-hexulose-6-phosphate synthase: JZ786_23545.
2. D-arabino-Hex-3-ulose 6-phosphate <=> D-Fructose 6-phosphate (R05339, EC 5.3.1.27). Catalysed by 6-phospho-3-hexuloisomerase: hxlB (JZ786_23540).
3. D-Fructose 6-phosphate => D-Fructose 1,6-bisphosphate. Reaction R00756 (pfkA, JZ786_10465), as in step 3 of reaction sequence 3.
4. D-Fructose 1,6-bisphosphate <=> D-Glyceraldehyde 3-phosphate. Reaction R01068 (JZ786_08775), as in step 4 of reaction sequence 3.

[Reaction sequence 12 (genes listed for only part of it)]
1. D-Gluconic acid => 2-Dehydro-3-deoxy-D-gluconate. Reaction R01538. No gene is listed for this step.
2. 2-Dehydro-3-deoxy-D-gluconate => 2-Dehydro-3-deoxy-6-phospho-D-gluconate. ATP + 2-Dehydro-3-deoxy-D-gluconate <=> ADP + 2-Dehydro-3-deoxy-6-phospho-D-gluconate (R01541, EC 2.7.1.45). Catalysed by 2-dehydro-3-deoxygluconokinase: JZ786_19455, JZ786_23550.
3. 2-Dehydro-3-deoxy-6-phospho-D-gluconate <=> D-Glyceraldehyde 3-phosphate + Pyruvate (R05605, EC 4.1.2.14). Catalysed by 2-dehydro-3-deoxyphosphogluconate aldolase / (4S)-4-hydroxy-2-oxoglutarate aldolase: JZ786_19460, JZ786_22370.
4. D-Glyceraldehyde 3-phosphate <=> 3-Phospho-D-glyceroyl phosphate. Reaction R01061 (gap), as in step 6 of reaction sequence 3.
5. 3-Phospho-D-glyceroyl phosphate <=> 3-Phospho-D-glycerate. Reaction R01512 (JZ786_06285), as in step 7 of reaction sequence 3.

[Reaction sequence 13 (genes listed for only part of it)]
1. 3-Phospho-D-glycerate => 3-Phosphonooxypyruvate. 3-Phospho-D-glycerate + NAD+ <=> 3-Phosphonooxypyruvate + NADH + H+ (R01513, EC 1.1.1.95). Catalysed by D-3-phosphoglycerate dehydrogenase / 2-oxoglutarate reductase: JZ786_08625.
2. 3-Phosphonooxypyruvate => O-Phospho-L-serine. O-Phospho-L-serine + 2-Oxoglutarate <=> 3-Phosphonooxypyruvate + L-Glutamate (R04173, EC 2.6.1.52). Catalysed by phosphoserine aminotransferase: serC (JZ786_08630).
3. O-Phospho-L-serine => L-Serine. Reaction R00582. No gene is listed for this step.

[Further reactions]
* Acetyl-CoA => Malonyl-CoA. ATP + Acetyl-CoA + HCO3- <=> ADP + Orthophosphate + Malonyl-CoA (R00742, EC 6.4.1.2). Catalysed by acetyl-CoA carboxylase, biotin carboxylase subunit: JZ786_11460, accC (JZ786_15185); acetyl-CoA carboxylase carboxyl transferase subunit alpha: JZ786_20410; acetyl-CoA carboxylase carboxyl transferase subunit beta: JZ786_20415; acetyl-CoA carboxylase biotin carboxyl carrier protein: JZ786_11465, accB (JZ786_15190).
* Propanoyl-CoA => (S)-Methylmalonyl-CoA. ATP + Propanoyl-CoA + HCO3- <=> ADP + Orthophosphate + (S)-Methylmalonyl-CoA (R01859, EC 6.4.1.3). Catalysed by propionyl-CoA carboxylase beta subunit: JZ786_14715.
* (R)-Methylmalonyl-CoA <=> Succinyl-CoA (R00833, EC 5.4.99.2). Catalysed by methylmalonyl-CoA mutase, N-terminal domain: JZ786_14725; methylmalonyl-CoA mutase, C-terminal domain: mce (JZ786_14720).
* Crotonoyl-CoA <=> (S)-3-Hydroxybutanoyl-CoA. (S)-3-Hydroxybutanoyl-CoA <=> Crotonoyl-CoA + H2O (R03026, EC 4.2.1.150). Catalysed by short-chain-enoyl-CoA hydratase: JZ786_00730, JZ786_11470.
* (S)-3-Hydroxybutanoyl-CoA <=> Acetoacetyl-CoA. (S)-3-Hydroxybutanoyl-CoA + NAD+ <=> Acetoacetyl-CoA + NADH + H+ (R01975, EC 1.1.1.35). Catalysed by 3-hydroxyacyl-CoA dehydrogenase: JZ786_09480.
* Acetoacetyl-CoA <=> Acetyl-CoA. 2 Acetyl-CoA <=> CoA + Acetoacetyl-CoA (R00238, EC 2.3.1.9). Catalysed by acetyl-CoA C-acetyltransferase: JZ786_00575, JZ786_00745.
* Glyoxylate + L-Glutamate => 2-Oxoglutarate + Glycine. Glycine + 2-Oxoglutarate <=> Glyoxylate + L-Glutamate (R00372, EC 2.6.1.44). Catalysed by alanine-glyoxylate transaminase / serine-glyoxylate transaminase / serine-pyruvate transaminase: JZ786_22205.
* Glyoxylate => Glycine. L-Alanine + Glyoxylate <=> Pyruvate + Glycine (R00369, EC 2.6.1.44). Catalysed by alanine-glyoxylate transaminase / serine-glyoxylate transaminase / serine-pyruvate transaminase: JZ786_22205.
* (S)-Malate <=> Pyruvate. (S)-Malate + NAD+ <=> Pyruvate + CO2 + NADH + H+ (R00214, EC 1.1.1.38). Catalysed by malate dehydrogenase (oxaloacetate-decarboxylating): JZ786_02405, JZ786_08325, JZ786_17490.
* Acetate => Acetyl-CoA. ATP + Acetate + CoA <=> AMP + Diphosphate + Acetyl-CoA (R00235, EC 6.2.1.1). Catalysed by acetyl-CoA synthetase: acs (JZ786_01020), acs (JZ786_03890), JZ786_08955.
* Formate + Tetrahydrofolate => 10-Formyltetrahydrofolate. Tetrahydrofolate + Formate + ATP <=> ADP + Orthophosphate + 10-Formyltetrahydrofolate (R00943, EC 6.3.4.3). Catalysed by formate--tetrahydrofolate ligase: JZ786_02065.
* 10-Formyltetrahydrofolate => 5,10-Methenyltetrahydrofolate. 5,10-Methenyltetrahydrofolate + H2O <=> 10-Formyltetrahydrofolate + H+ (R01655, EC 3.5.4.9). Catalysed by methylenetetrahydrofolate dehydrogenase (NADP+) / methenyltetrahydrofolate cyclohydrolase: JZ786_08245, JZ786_08615; methenyltetrahydrofolate cyclohydrolase: JZ786_09925.
* 5,10-Methenyltetrahydrofolate => 5,10-Methylenetetrahydrofolate. 5,10-Methylenetetrahydrofolate + NADP+ <=> 5,10-Methenyltetrahydrofolate + NADPH (R01220, EC 1.5.1.5). Catalysed by methylenetetrahydrofolate dehydrogenase (NADP+) / methenyltetrahydrofolate cyclohydrolase: JZ786_08245, JZ786_08615.
* Propanoyl-CoA => Propenoyl-CoA. Electron-transferring flavoprotein + Propanoyl-CoA <=> Reduced electron-transferring flavoprotein + Propenoyl-CoA (R04432, EC 1.3.8.1). Catalysed by butyryl-CoA dehydrogenase: JZ786_00720, JZ786_04595, JZ786_19725.
* 3-Oxopropanoate => Acetyl-CoA. 3-Oxopropanoate + CoA + NAD+ <=> Acetyl-CoA + CO2 + NADH + H+ (R00705, EC 1.2.1.18, 1.2.1.27). Catalysed by malonate-semialdehyde dehydrogenase (acetylating) / methylmalonate-semialdehyde dehydrogenase: JZ786_10235.
* 3-Oxopropanoate => Acetyl-CoA. 3-Oxopropanoate + CoA + NADP+ <=> Acetyl-CoA + CO2 + NADPH + H+ (R00706, EC 1.2.1.18). Catalysed by malonate-semialdehyde dehydrogenase (acetylating) / methylmalonate-semialdehyde dehydrogenase: JZ786_10235.
* Oxaloacetate => Phosphoenolpyruvate. ATP + Oxaloacetate <=> ADP + Phosphoenolpyruvate + CO2 (R00341, EC 4.1.1.49). Catalysed by phosphoenolpyruvate carboxykinase (ATP): JZ786_23250.
* D-Ribose 5-phosphate <=> 5-Phospho-alpha-D-ribose 1-diphosphate. ATP + D-Ribose 5-phosphate <=> AMP + 5-Phospho-alpha-D-ribose 1-diphosphate (R01049, EC 2.7.6.1). Catalysed by ribose-phosphate pyrophosphokinase: JZ786_02530.
* Pyruvate => Acetyl-CoA. Pyruvate + CoA + NAD+ <=> Acetyl-CoA + CO2 + NADH + H+ (R00209, EC 1.2.1.104). Catalysed by pyruvate dehydrogenase E1 component subunit alpha: pdhA (JZ786_04285), pdhA (JZ786_20645), pdhA (JZ786_22710); pyruvate dehydrogenase E1 component subunit beta: JZ786_04280, JZ786_20640, JZ786_22705; dihydrolipoyl dehydrogenase: lpdA; pyruvate dehydrogenase E2 component (dihydrolipoyllysine-residue acetyltransferase): JZ786_04275, JZ786_20635, JZ786_22255, JZ786_22700.
* Crotonoyl-CoA => Butanoyl-CoA. Butanoyl-CoA + NAD+ <=> Crotonoyl-CoA + NADH + H+ (R01171, EC 1.3.1.44). Catalysed by enoyl-[acyl-carrier protein] reductase / trans-2-enoyl-CoA reductase (NAD+): JZ786_08505.
* Butanoyl-CoA => Crotonoyl-CoA. Butanoyl-CoA + FAD <=> FADH2 + Crotonoyl-CoA (R01175, EC 1.3.8.1). Catalysed by butyryl-CoA dehydrogenase: JZ786_00720, JZ786_04595, JZ786_19725.
* (S)-3-Hydroxybutanoyl-CoA <=> Acetoacetyl-CoA. (S)-3-Hydroxybutanoyl-CoA + NADP+ <=> Acetoacetyl-CoA + NADPH + H+ (R01976, EC 1.1.1.157). Catalysed by 3-hydroxybutyryl-CoA dehydrogenase: JZ786_00735, JZ786_20655.
* 2-Oxoglutarate => Succinyl-CoA. 2-Oxoglutarate + CoA + NAD+ <=> Succinyl-CoA + CO2 + NADH + H+ (R08549, EC 1.2.1.105). Catalysed by 2-oxoglutarate dehydrogenase E1 component: JZ786_14520; dihydrolipoyl dehydrogenase: lpdA; 2-oxoglutarate dehydrogenase E2 component (dihydrolipoamide succinyltransferase): odhB.
* alpha-D-Glucose 6-phosphate <=> beta-D-Fructose 6-phosphate (R02740, EC 5.3.1.9). Catalysed by glucose-6-phosphate isomerase: JZ786_18405.
* L-Serine => Ammonia + Pyruvate. L-Serine <=> Pyruvate + Ammonia (R00220, EC 4.3.1.17, 4.3.1.19). Catalysed by L-serine dehydratase: sdaAA (JZ786_13210), sdaAB (JZ786_13215); threonine dehydratase: ilvA (JZ786_01685).
* Formate => CO2. Formate + NAD+ <=> H+ + CO2 + NADH (R00519, EC 1.17.1.9). Catalysed by formate dehydrogenase major subunit: fdhF (JZ786_01140), fdhF (JZ786_11165), fdhF (JZ786_19950), fdhF (JZ786_22435).
* D-Gluconic acid => 6-Phospho-D-gluconate. ATP + D-Gluconic acid <=> ADP + 6-Phospho-D-gluconate (R01737, EC 2.7.1.12). Catalysed by gluconokinase: JZ786_18505.
* Formaldehyde => Formate. S-(Hydroxymethyl)glutathione + NAD+ <=> S-Formylglutathione + NADH + H+ (R06983, EC 1.1.1.284). Catalysed by S-(hydroxymethyl)glutathione dehydrogenase / alcohol dehydrogenase: JZ786_22385.
* Formamide => Formate + Ammonia. Formamide + H2O <=> Formate + Ammonia (R00524, EC 3.5.1.49). Catalysed by formamidase: JZ786_13325.

This pathway is Carbon metabolism - Alicyclobacillus mengziensis.
KEGG pathway afx01200
Class: Pathway map

[Modules complete in this genome]
* Cysteine biosynthesis, serine => cysteine (M00021)
* Citrate cycle, first carbon oxidation, oxaloacetate => 2-oxoglutarate (M00010)
* Citrate cycle, second carbon oxidation, 2-oxoglutarate => oxaloacetate (M00011)
* Glyoxylate cycle (M00012)
* Glycolysis, core module involving three-carbon compounds (M00002)
* Pentose phosphate pathway (Pentose phosphate cycle) (M00004)
* PRPP biosynthesis, ribose-5P => PRPP (M00005)
* Pentose phosphate pathway, oxidative phase, glucose-6P => ribulose-5P (M00006)
* Glycolysis (Embden-Meyerhof pathway), glucose => pyruvate (M00001)
* Pentose phosphate pathway, non-oxidative phase, fructose-6P => ribose-5P (M00007)
* Citrate cycle (TCA cycle, Krebs cycle) (M00009)
* Glycine cleavage system (M00621)
* CAM (Crassulacean acid metabolism), dark (M00168)
* Pyruvate oxidation, pyruvate => acetyl-CoA (M00307)
* Methylcitrate cycle (M00982)
